# Integrated stress response (ISR) signaling pathway - Amycolatopsis sp. CA-230715
KEGG pathway amyz04156
Organism: Amycolatopsis sp. CA-230715 (Prokaryotes > Bacteria > Actinomycetota > Amycolatopsis)
Projected from a reference pathway through KEGG orthologs, so not all of it need apply to this organism.
Only part of this genome's gene assignments is listed here.
Class: Cellular Processes > Cell growth and death

Genes:
* dnaK_3 (HUW46_04149): molecular chaperone DnaK [K04043]
* groL1_1 (HUW46_02997): chaperonin GroEL [K04077; EC 5.6.1.7]
* groL1_2 (HUW46_05046): chaperonin GroEL [K04077; EC 5.6.1.7]
* htpG (HUW46_05845): molecular chaperone HtpG [K04079]
